Pathway: Sulfur cycle - Actinoalloteichus sp. AHMU CJ021
KEGG pathway acta01320
Organism: Actinoalloteichus sp. AHMU CJ021 (Prokaryotes > Bacteria > Actinomycetota > Actinoalloteichus)
Projected from a reference pathway through KEGG orthologs, so not all of it need apply to this organism.
Only part of this genome's gene assignments is listed here.
Class: Pathway map

Sulfur is one of the six most common chemical elements CHNOPS that constitute living organisms. This map shows a biogeochemical cycle of sulfur compounds and how different microorganisms are responsible for chemical transformations under different environments including atmospheric, hydrospheric and lithospheric environments. Details of chemical reactions and responsible enzymes are shown in map00920 for Sulfur metabolism. Here chemical transformations are represented by KEGG modules, including sulfur reduction from elemental sulfur to hydrogen sulfide by sulfur-reducing bacteria and archaea, sulfide oxidation from hydrogen sulfide to elemental sulfur by sulfur-oxidizing phototrophs, sulfur oxidataion from thiosulfate to sulfate by sulfur-oxidizing chemotrophs, dissimilatory sulfate reduction by sulfate-reducing bacteria and archaea, and assimilatory sulfate reduction by both prokaryotes and eukaryotes excluding animals.

## Reactions
- 3'-Phosphoadenylyl sulfate => Sulfite. Thioredoxin + 3'-Phosphoadenylyl sulfate <=> Thioredoxin disulfide + Sulfite + Adenosine 3',5'-bisphosphate (R02021, EC 1.8.4.8). Catalysed by phosphoadenosine phosphosulfate reductase: C1701_22810.
- Hydrogen sulfide => L-Cysteine. O-Acetyl-L-serine + Hydrogen sulfide <=> L-Cysteine + Acetate (R00897, EC 2.5.1.47). Catalysed by cysteine synthase: C1701_20800.
